One subsystem of AGORA 1.03 Neisseria cinerea ATCC 14685, a genome-scale metabolic model of Neisseria cinerea ATCC 14685: 11 reactions and 10 genes.

1. adenylsuccinate lyase, EC 4.3.2.2
   N6-(1,2-Dicarboxyethyl)-AMP <=> AMP + Fumarate  (cytosol)
   Genes: 546262.4.peg.1186

2. adenylosuccinate lyase, EC 4.3.2.2
   (S)-2-[5-Amino-1-(5-phospho-D-ribosyl)imidazole-4-carboxamido]succinate <=> 5-Amino-1-(5-Phospho-D-ribosyl)imidazole-4-carboxamide + Fumarate  (cytosol)
   Genes: 546262.4.peg.1186

3. Phosphoribosylaminoimidazolecarboxamide Formyltransferase, EC 2.1.2.3
   10-Formyltetrahydrofolate + 5-Amino-1-(5-Phospho-D-ribosyl)imidazole-4-carboxamide <=> 5-Formamido-1-(5-phospho-D-ribosyl)imidazole-4-carboxamide + 5,6,7,8-Tetrahydrofolate  (cytosol)
   Genes: 546262.4.peg.1035

4. IMP Cyclohydrolase, EC 2.1.2.3, 3.5.4.10
   Water + IMP <=> 5-Formamido-1-(5-phospho-D-ribosyl)imidazole-4-carboxamide  (cytosol)
   Genes: 546262.4.peg.1035

5. Glutamine Phosphoribosyldiphosphate Amidotransferase, EC 2.4.2.14
   L-glutamine + Water + 5-Phospho-alpha-D-ribose 1-diphosphate => L-glutamate(1-) + Diphosphate + 5-Phospho-beta-D-ribosylamine  (cytosol)
   Genes: 546262.4.peg.513

6. phosphoribosylglycinamide synthetase
   ATP + Glycine + 5-Phospho-beta-D-ribosylamine => ADP + N1-(5-Phospho-D-ribosyl)glycinamide + proton + hydrogenphosphate  (cytosol)
   Genes: 546262.4.peg.1260

7. phosphoribosylglycinamide formyltransferase, irreversible
   10-Formyltetrahydrofolate + N1-(5-Phospho-D-ribosyl)glycinamide => N2-Formyl-N1-(5-phospho-D-ribosyl)glycinamide + proton + 5,6,7,8-Tetrahydrofolate  (cytosol)
   Genes: 546262.4.peg.221

8. Phosphoribosylformylglycinamidine Synthase, EC 6.3.5.3
   ATP + N2-Formyl-N1-(5-phospho-D-ribosyl)glycinamide + L-glutamine + Water => ADP + 2-(Formamido)-N1-(5-phospho-D-ribosyl)acetamidine + L-glutamate(1-) + proton + hydrogenphosphate  (cytosol)
   Genes: 546262.4.peg.1859

9. phosphoribosylaminoimidazole synthase, EC 6.3.3.1
   ATP + 2-(Formamido)-N1-(5-phospho-D-ribosyl)acetamidine => ADP + 5-amino-1-(5-phospho-D-ribosyl)imidazole + 2 proton + hydrogenphosphate  (cytosol)
   Genes: 546262.4.peg.1434

10. Phosphoribosylaminoimidazole carboxylase
   5-amino-1-(5-phospho-D-ribosyl)imidazole + ATP + Bicarbonate => 5-amino-1-(5-phospho-D-ribosyl)imidazole-4-carboxylate + ADP + proton + hydrogenphosphate  (cytosol)
   Genes: 546262.4.peg.38 or 546262.4.peg.383

11. phosphoribosylaminoimidazolesuccinocarboxamide synthase, EC 6.3.2.6
   5-amino-1-(5-phospho-D-ribosyl)imidazole-4-carboxylate + L-aspartate(1-) + ATP => (S)-2-[5-Amino-1-(5-phospho-D-ribosyl)imidazole-4-carboxamido]succinate + ADP + proton + hydrogenphosphate  (cytosol)
   Genes: 546262.4.peg.1481

Genes: 546262.4.peg.1186, 546262.4.peg.1035, 546262.4.peg.38, 546262.4.peg.383, 546262.4.peg.221, 546262.4.peg.513, 546262.4.peg.1260, 546262.4.peg.1434, 546262.4.peg.1481, 546262.4.peg.1859

Subsystem: Purine synthesis